Purine metabolism in Roseburia intestinalis
Subsystem of Roseburia_intestinalis (ChildrenGutMicrobialGEMs), a genome-scale metabolic model of Roseburia intestinalis. It holds 48 reactions.

1. Ribonucleotide reductase: ATP, EC 1.17.4.2
   ATP + trdrd => H2O + trdox + dATP  (cytosol)
   KEGG R02014

2. ATP:sulfate adenylyltransferase, EC 2.7.7.4
   H+ + ATP + Sulfate <=> PPi + APS  (cytosol)
   KEGG R00529

3. ATP:GTP 3'-pyrophosphotransferase, EC 2.7.6.5
   ATP + GTP <=> AMP + Guanosine 5'-triphosphate,3'-diphosphate  (cytosol)
   KEGG R00429

4. ATP:AMP phosphotransferase, EC 2.7.4.11
   ATP + dAMP <=> ADP + dADP  (cytosol)
   KEGG R01547

5. 2'-Deoxyadenosine 5'-monophosphate phosphohydrolase, EC 3.1.3.5
   H2O + dAMP => H+ + Phosphate + Deoxyadenosine  (cytosol)
   KEGG R02088

6. Deoxyadenosine aminohydrolase, EC 3.5.4.4
   H+ + H2O + Deoxyadenosine => NH3 + Deoxyinosine  (cytosol)
   KEGG R02556

7. Deoxyinosine:orthophosphate ribosyltransferase, EC 2.4.2.1
   H+ + Phosphate + Deoxyinosine <=> deoxyribose-1-phosphate + HYXN  (cytosol)
   KEGG R02748

8. IMP:pyrophosphate phosphoribosyltransferase, EC 2.4.2.8
   PRPP + HYXN => PPi + IMP  (cytosol)
   KEGG R01132

9. IMP 1,2-hydrolase (decyclizing), EC 2.1.2.3
   H2O + IMP <=> FAICAR  (cytosol)
   KEGG R01127

10. 10-Formyltetrahydrofolate:5'-phosphoribosyl-5-amino-4-, EC 2.1.2.3
   10-Formyltetrahydrofolate + AICAR <=> Tetrahydrofolate + FAICAR  (cytosol)
   KEGG R04560

11. 10-Formyltetrahydrofolate:5'-phosphoribosylglycinamide, EC 2.1.2.2
   10-Formyltetrahydrofolate + GAR <=> H+ + Tetrahydrofolate + N-Formyl-GAR  (cytosol)
   KEGG R04325

12. 5'-Phosphoribosylformylglycinamide:L-glutamine amido-ligase, EC 6.3.5.3
   ATP + H2O + L-Glutamine + N-Formyl-GAR => H+ + ADP + Phosphate + L-Glutamate + 5'-Phosphoribosylformylglycinamidine  (cytosol)
   KEGG R04463

13. 2-(Formamido)-N1-(5-phosphoribosyl)acetamidine cyclo-ligase, EC 6.3.3.1
   ATP + 5'-Phosphoribosylformylglycinamidine <=> H+ + ADP + Phosphate + AIR  (cytosol)
   KEGG R04208

14. IMP:NAD+ oxidoreductase, EC 1.1.1.205
   H2O + NAD + IMP <=> H+ + NADH + XMP  (cytosol)
   KEGG R01130

15. Xanthosine-5'-phosphate:L-glutamine amido-ligase (AMP-forming), EC 6.3.5.2
   ATP + H2O + L-Glutamine + XMP => PPi + H+ + L-Glutamate + AMP + GMP  (cytosol)
   KEGG R01231

16. ATP:(d)GMP phosphotransferase, EC 2.7.4.8
   ATP + GMP <=> ADP + GDP  (cytosol)
   KEGG R00332

17. Guanosine 5'-monophosphate phosphohydrolase, EC 3.1.3.5
   H2O + GMP => H+ + Phosphate + Guanosine  (cytosol)
   KEGG R01227

18. guanosine:orthophosphate ribosyltransferase, EC 2.4.2.1
   H+ + Phosphate + Guanosine <=> Guanine + Ribose 1-phosphate  (cytosol)
   KEGG R02147

19. Deoxyguanosine:orthophosphate ribosyltransferase, EC 2.4.2.1
   H+ + Phosphate + Deoxyguanosine <=> Guanine + deoxyribose-1-phosphate  (cytosol)
   KEGG R01969

20. GMP:pyrophosphate phosphoribosyltransferase, EC 2.4.2.22
   Guanine + PRPP => PPi + GMP  (cytosol)
   KEGG R01229

21. Guanine aminohydrolase, EC 3.5.4.3
   H+ + H2O + Guanine => NH3 + XAN  (cytosol)
   KEGG R01676

22. Xanthosine:orthophosphate ribosyltransferase, EC 2.4.2.-
   H+ + Phosphate + Xanthosine <=> Ribose 1-phosphate + XAN  (cytosol)
   KEGG R02297

23. XMP:pyrophosphate phosphoribosyltransferase, EC 2.4.2.22
   XAN + PRPP => PPi + XMP  (cytosol)
   KEGG R02142

24. Xanthosine 5'-phosphate phosphohydrolase, EC 3.1.3.5
   H2O + XMP => H+ + Phosphate + Xanthosine  (cytosol)
   KEGG R02719

25. Adenosine:orthophosphate ribosyltransferase, EC 2.4.2.1
   H+ + Phosphate + Adenosine <=> Adenine + Ribose 1-phosphate  (cytosol)
   KEGG R01561

26. Adenine aminohydrolase, EC 3.5.4.2
   H+ + H2O + Adenine => NH3 + HYXN  (cytosol)
   KEGG R01244

27. inosine:orthophosphate ribosyltransferase, EC 2.4.2.1
   H+ + Phosphate + Inosine <=> Ribose 1-phosphate + HYXN  (cytosol)
   KEGG R01863

28. Deoxyadenosine:orthophosphate ribosyltransferase, EC 2.4.2.1
   H+ + Phosphate + Deoxyadenosine <=> deoxyribose-1-phosphate + Adenine  (cytosol)
   KEGG R02557

29. IMP:L-aspartate ligase (GDP-forming), EC 6.3.4.4
   GTP + L-Aspartate + IMP => 2 H+ + Phosphate + GDP + Adenylosuccinate  (cytosol)
   KEGG R01135

30. N6-(1,2-Dicarboxyethyl)AMP AMP-lyase, EC 4.3.2.2
   Adenylosuccinate <=> Fumarate + AMP  (cytosol)
   KEGG R01083

31. 1-(5'-Phosphoribosyl)-5-amino-4-(N-succinocarboxamide)-imidazole, EC 4.3.2.2
   SAICAR <=> Fumarate + AICAR  (cytosol)
   KEGG R04559

32. Inosine 5'-monophosphate phosphohydrolase, EC 3.1.3.5
   H2O + IMP => H+ + Phosphate + Inosine  (cytosol)
   KEGG R01126

33. 2',3'-Cyclic AMP 3'-nucleotidohydrolase, EC 3.1.4.16
   H2O + 2',3'-Cyclic AMP => 3'-AMP  (cytosol)
   KEGG R03537

34. 1-(5-Phosphoribosyl)-5-amino-4-carboxyimidazole:L-aspartate ligase, EC 6.3.2.6
   ATP + L-Aspartate + 5'-Phosphoribosyl-4-carboxy-5-aminoimidazole => 2 H+ + ADP + Phosphate + SAICAR  (cytosol)
   KEGG R04591

35. 2',3'-Cyclic GMP 3'-nucleotidohydrolase, EC 3.1.4.16
   H2O + 2',3'-Cyclic GMP => Gp  (cytosol)
   KEGG R05135

36. Ribonucleotide reductase: GTP, EC 1.17.4.2
   trdrd + GTP => H2O + trdox + dGTP  (cytosol)
   KEGG R02020

37. dGTP triphosphohydrolase, EC 3.1.5.1
   H2O + dGTP <=> H+ + Deoxyguanosine + Triphosphate  (cytosol)
   KEGG R01856

38. 5-Phosphoribosylamine:pyrophosphate phosphoribosyltransferase, EC 2.4.2.14
   H2O + L-Glutamine + PRPP => PPi + L-Glutamate + 5-Phosphoribosylamine  (cytosol)
   KEGG R01072

39. 5-Phospho-D-ribosylamine:glycine ligase (ADP-forming), EC 6.3.4.13
   Glycine + ATP + 5-Phosphoribosylamine => H+ + ADP + Phosphate + GAR  (cytosol)
   KEGG R04144

40. ATP:AMP phosphotransferase, EC 2.7.4.3
   ATP + AMP <=> 2 ADP  (cytosol)
   KEGG R00127

41. 2'-Deoxyguanosine 5'-monophosphate phosphohydrolase, EC 3.1.3.5
   H2O + dGMP => H+ + Phosphate + Deoxyguanosine  (cytosol)
   KEGG R01968

42. ATP:(d)GMP phosphotransferase, EC 2.7.4.12
   ATP + dGMP <=> ADP + dGDP  (cytosol)
   KEGG R02090

43. Adenosine 5'-monophosphate phosphohydrolase, EC 3.1.3.5
   H2O + AMP => H+ + Phosphate + Adenosine  (cytosol)
   KEGG R00183

44. Adenosine aminohydrolase, EC 3.5.4.4
   H+ + H2O + Adenosine => NH3 + Inosine  (cytosol)
   KEGG R01560

45. ATP:carbamate phosphotransferase, EC 2.7.2.2
   ATP + CO2 + NH3 <=> H+ + ADP + Carbamoylphosphate  (cytosol)
   KEGG R00150

46. ATP phosphohydrolase (protein-secreting), EC 3.6.1.-
   ATP + H2O => H+ + ADP + Phosphate  (cytosol)
   Genes: unknown gene
   KEGG R00086

47. rxn04457
   H+ + 5-Hydroxy-2-oxo-4-ureido-2,5-dihydro-1H-imidazole-5-carboxylate => CO2 + (R)-Allantoin  (cytosol)
   Genes: unknown gene
   KEGG R06605

48. rxn04456, EC 4.1.1.-
   H+ + 5-Hydroxy-2-oxo-4-ureido-2,5-dihydro-1H-imidazole-5-carboxylate => CO2 + Allantoin  (cytosol)
   Genes: unknown gene
   KEGG R06604